A KEGG organism pathway
Organism: Xanthomonas oryzae pv. oryzae MAFF 311018 (Prokaryotes > Bacteria > other Gammaproteobacteria > Xanthomonas)
The steps and any description are KEGG's general ones. This genome's genes are matched to them by orthology.

[Reaction sequence 1]
Step 1: D-Glucuronate <=> D-Fructuronate (R01482, EC 5.3.1.12). Catalysed by glucuronate isomerase: XOO4170.
Step 2: D-Fructuronate <=> D-Mannonate. D-Mannonate + NAD+ <=> D-Fructuronate + NADH + H+ (R02454, EC 1.1.1.57). Catalysed by fructuronate reductase: XOO4167.
Step 3: D-Mannonate <=> 2-Dehydro-3-deoxy-D-gluconate. D-Mannonate <=> 2-Dehydro-3-deoxy-D-gluconate + H2O (R05606, EC 4.2.1.8). Catalysed by mannonate dehydratase: XOO4164.
Step 4: 2-Dehydro-3-deoxy-D-gluconate <=> 2-Dehydro-3-deoxy-6-phospho-D-gluconate. ATP + 2-Dehydro-3-deoxy-D-gluconate <=> ADP + 2-Dehydro-3-deoxy-6-phospho-D-gluconate (R01541, EC 2.7.1.45). Catalysed by 2-dehydro-3-deoxygluconokinase: XOO0027.
Step 5: 2-Dehydro-3-deoxy-6-phospho-D-gluconate <=> Pyruvate + D-Glyceraldehyde 3-phosphate. 2-Dehydro-3-deoxy-6-phospho-D-gluconate <=> D-Glyceraldehyde 3-phosphate + Pyruvate (R05605, EC 4.1.2.14). Catalysed by 2-dehydro-3-deoxyphosphogluconate aldolase / (4S)-4-hydroxy-2-oxoglutarate aldolase: XOO2195.

[Reaction sequence 2 (genes listed for only part of it)]
Step 1: Pectin => Pectate. Pectin + n H2O <=> n Methanol + Pectate (R02362, EC 3.1.1.11). Catalysed by pectinesterase: XOO2543.
Step 2: Pectate => Digalacturonate. Pectate + H2O <=> Digalacturonate + Pectate (R02360, EC 3.2.1.15). Catalysed by polygalacturonase: XOO3737, XOO2545.
Step 3: Digalacturonate => D-Galacturonate. Reaction R07413. No gene is listed for this step.

[Further reactions]
* UDP-glucose <=> UDP-glucuronate. UDP-glucose + H2O + 2 NAD+ <=> UDP-glucuronate + 2 NADH + 2 H+ (R00286, EC 1.1.1.22). Catalysed by UDPglucose 6-dehydrogenase: XOO1946.
* D-Xylulose <=> D-Xylulose 5-phosphate. ATP + D-Xylulose <=> ADP + D-Xylulose 5-phosphate (R01639, EC 2.7.1.17). Catalysed by xylulokinase: XOO2762.
* D-Glucose 1-phosphate => UDP-glucose. UTP + D-Glucose 1-phosphate <=> Diphosphate + UDP-glucose (R00289, EC 2.7.7.9). Catalysed by UTP--glucose-1-phosphate uridylyltransferase: XOO2056.
* D-Galacturonate <=> D-Tagaturonate (R01983, EC 5.3.1.12). Catalysed by glucuronate isomerase: XOO4170.
* 2,5-Dioxopentanoate => 2-Oxoglutarate. 2,5-Dioxopentanoate + NADP+ + H2O <=> 2-Oxoglutarate + NADPH + H+ (R00264, EC 1.2.1.26). Catalysed by 2,5-dioxopentanoate dehydrogenase: XOO2978.
* D-Xylose <=> D-Xylulose (R01432, EC 5.3.1.5). Catalysed by xylose isomerase: XOO4160, XOO2761.
* Pectate => D-Galacturonate. Pectate + H2O <=> D-Galacturonate + Pectate (R01982, EC 3.2.1.15). Catalysed by polygalacturonase: XOO3737, XOO2545.
* Pectate => 4-(4-Deoxy-alpha-D-gluc-4-enuronosyl)-D-galacturonate. Pectate <=> 4-(4-Deoxy-alpha-D-gluc-4-enuronosyl)-D-galacturonate + Pectate (R02361, EC 4.2.2.2). Catalysed by pectate lyase: XOO0747, XOO2130.
* 5-Dehydro-4-deoxy-D-glucuronate <=> (4S)-4,6-Dihydroxy-2,5-dioxohexanoate (R04383, EC 5.3.1.17). Catalysed by 4-deoxy-L-threo-5-hexosulose-uronate ketol-isomerase: XOO0167, XOO0168.
* D-Ribulose 5-phosphate <=> D-Xylulose 5-phosphate (R01529, EC 5.1.3.1). Catalysed by ribulose-phosphate 3-epimerase: XOO3827.

The pathway described above: Pentose and glucuronate interconversions - Xanthomonas oryzae pv. oryzae MAFF 311018
KEGG pathway xom00040
Class: Metabolism > Carbohydrate metabolism

[Modules complete in this genome]
* Glucuronate degradation, glucuronate => pyruvate + glyceraldehyde-3P (M00061)
